Propanoate metabolism - Kosakonia sp. CCTCC M2018092
KEGG pathway kot00640
Organism: Kosakonia sp. CCTCC M2018092 (Prokaryotes > Bacteria > Enterobacteria > Kosakonia)
Derived from the reference map by orthology, which does not show that the pathway is active here.
Class: Metabolism > Carbohydrate metabolism

Reactions:
  Propenoyl-CoA <=> 3-Hydroxypropionyl-CoA. 3-Hydroxypropionyl-CoA <=> Propenoyl-CoA + H2O (R03045, EC 4.2.1.17). Catalysed by 3-hydroxyacyl-CoA dehydrogenase / enoyl-CoA hydratase / 3-hydroxybutyryl-CoA epimerase: fadJ (EH164_06905); 3-hydroxyacyl-CoA dehydrogenase / enoyl-CoA hydratase / 3-hydroxybutyryl-CoA epimerase / enoyl-CoA isomerase: fadB (EH164_21250).
  (Z)-But-2-ene-1,2,3-tricarboxylate <=> (2S,3R)-3-Hydroxybutane-1,2,3-tricarboxylate. (2S,3R)-3-Hydroxybutane-1,2,3-tricarboxylate <=> (Z)-But-2-ene-1,2,3-tricarboxylate + H2O (R04425, EC 4.2.1.99). Catalysed by aconitate hydratase 2 / 2-methylisocitrate dehydratase: acnB (EH164_18425).
  Propanoyl-CoA <=> Propionyladenylate. Propionyladenylate + CoA <=> AMP + Propanoyl-CoA (R00926, EC 6.2.1.1). Catalysed by acetyl-CoA synthetase: acs (EH164_20590).
  Propionyladenylate <=> Propanoate. ATP + Propanoate <=> Diphosphate + Propionyladenylate (R01354, EC 6.2.1.1). Catalysed by acetyl-CoA synthetase: acs.
  Propanoyl phosphate <=> Propanoyl-CoA. Propanoyl-CoA + Orthophosphate <=> Propanoyl phosphate + CoA (R00921, EC 2.3.1.8). Catalysed by phosphate acetyltransferase: EH164_07090.
  2-Oxobutanoate <=> Propanoyl-CoA. 2-Oxobutanoate + CoA <=> Propanoyl-CoA + Formate (R06987, EC 2.3.1.54). Catalysed by formate C-acetyltransferase: pflB (EH164_14665).
  Enzyme N6-(dihydrolipoyl)lysine => Enzyme N6-(lipoyl)lysine. Enzyme N6-(dihydrolipoyl)lysine + NAD+ <=> Enzyme N6-(lipoyl)lysine + NADH + H+ (R07618, EC 1.8.1.4). Catalysed by dihydrolipoyl dehydrogenase: lpdA (EH164_16865), lpdA (EH164_18440).
  Propanoate <=> Propanoyl phosphate. ATP + Propanoate <=> ADP + Propanoyl phosphate (R01353, EC 2.7.2.1). Catalysed by acetate kinase: EH164_07095.
  Propenoyl-CoA => Propanoyl-CoA. Propanoyl-CoA + NADP+ <=> Propenoyl-CoA + NADPH + H+ (R00919, EC 1.3.1.-). Catalysed by acrylyl-CoA reductase (NADPH): EH164_08395.
  beta-Alanine <=> 3-Oxopropanoate. beta-Alanine + 2-Oxoglutarate <=> 3-Oxopropanoate + L-Glutamate (R00908, EC 2.6.1.19). Catalysed by 4-aminobutyrate aminotransferase: EH164_01370.
  Acetyl-CoA => Malonyl-CoA. ATP + Acetyl-CoA + HCO3- <=> ADP + Orthophosphate + Malonyl-CoA (R00742, EC 6.4.1.2). Catalysed by acetyl-CoA carboxylase, biotin carboxylase subunit: accC (EH164_02180); acetyl-CoA carboxylase carboxyl transferase subunit alpha: accA (EH164_18135); acetyl-CoA carboxylase carboxyl transferase subunit beta: accD (EH164_06995); acetyl-CoA carboxylase biotin carboxyl carrier protein: EH164_02185.
  Succinate <=> Succinyl-CoA. ATP + Succinate + CoA <=> ADP + Orthophosphate + Succinyl-CoA (R00405, EC 6.2.1.5). Catalysed by succinyl-CoA synthetase alpha subunit: sucD (EH164_15660); succinyl-CoA synthetase beta subunit: EH164_15665.
  2-Hydroxybutanoic acid <=> 2-Oxobutanoate. 2-Hydroxybutanoic acid + NAD+ <=> 2-Oxobutanoate + NADH + H+ (R01000, EC 1.1.1.27). Catalysed by L-lactate dehydrogenase: EH164_12035.
  Glycerone phosphate => Methylglyoxal. Glycerone phosphate <=> Methylglyoxal + Orthophosphate (R01016, EC 4.2.3.3). Catalysed by methylglyoxal synthase: mgsA (EH164_14380).
  Methylglyoxal => Hydroxyacetone. Methylglyoxal + NADPH + H+ <=> Hydroxyacetone + NADP+ (R02528, EC 1.1.1.-). Catalysed by NADP-dependent alcohol dehydrogenase: EH164_03120.
